Histidine metabolism in an organism or community that the file does not name
Subsystem of E_limosum (behzadk/ParaGEM), a genome-scale metabolic model of an organism or community that the file does not name. It holds 9 reactions and 11 genes.
The model file names no subsystems; reactions are grouped by the subsystem or pathway that their identifiers have in BiGG, VMH, KEGG or MetaCyc, so a group may be only a fragment of its pathway.

reaction | equation | compartment | EC | gene rule | PMID
PRMICI: 1-(5-phosphoribosyl)-5-[(5-phosphoribosylamino)methylideneamino)imidazole-4-carboxamide isomerase | 1-(5-Phosphoribosyl)-5-[(5-phosphoribosylamino)methylideneamino]imidazole-4-carboxamide <-> 5-[(5-phospho-1-deoxyribulos-1-ylamino)methylideneamino]-1-(5-phosphoribosyl)imidazole-4-carboxamide | cytosol | 5.3.1.16 | DSM20543_02241 | -
IG3PS: Imidazole-glycerol-3-phosphate synthase | L-Glutamine + 5-[(5-phospho-1-deoxyribulos-1-ylamino)methylideneamino]-1-(5-phosphoribosyl)imidazole-4-carboxamide -> 5-Amino-1-(5-Phospho-D-ribosyl)imidazole-4-carboxamide + D-erythro-1-(Imidazol-4-yl)glycerol 3-phosphate + L-Glutamate + H+ | cytosol | 4.1.3.- | DSM20543_02240 and DSM20543_02242 | -
IGPDH: Imidazoleglycerol-phosphate dehydratase | D-erythro-1-(Imidazol-4-yl)glycerol 3-phosphate -> H2O + 3-(Imidazol-4-yl)-2-oxopropyl phosphate | cytosol | 4.2.1.19 | DSM20543_02239 | -
HSTPT: Histidinol-phosphate transaminase | L-Glutamate + 3-(Imidazol-4-yl)-2-oxopropyl phosphate -> 2-Oxoglutarate + L-Histidinol phosphate | cytosol | 2.6.1.9 | DSM20543_02238 | -
HISTP: Histidinol-phosphatase | H2O + L-Histidinol phosphate -> L-Histidinol + Phosphate | cytosol | 3.1.3.15 | DSM20543_00318 or DSM20543_02239 or DSM20543_02965 | -
HISTD: Histidinol dehydrogenase | H2O + L-Histidinol + 2 NAD+ -> 3 H+ + L-Histidine + 2 NADH | cytosol | 1.1.1.23 | DSM20543_02237 | -
PRPPS: Phosphoribosylpyrophosphate synthetase | ATP + Alpha-D-Ribose 5-phosphate <-> AMP + H+ + 5-Phospho-alpha-D-ribose 1-diphosphate | cytosol | 2.7.6.1 | DSM20543_02522 | -
ATPPRT: ATP phosphoribosyltransferase | ATP + 5-Phospho-alpha-D-ribose 1-diphosphate -> Diphosphate + 1-(5-Phosphoribosyl)-ATP | cytosol | 2.4.2.17 | DSM20543_02236 | -
PRATPP: Phosphoribosyl-ATP pyrophosphatase | H2O + 1-(5-Phosphoribosyl)-ATP -> H+ + Diphosphate + 1-(5-Phosphoribosyl)-AMP | cytosol | 3.6.1.31 | DSM20543_02243 | -

Genes: DSM20543_02236, DSM20543_02237, DSM20543_00318, DSM20543_02239, DSM20543_02965, DSM20543_02238, DSM20543_02240, DSM20543_02242, DSM20543_02243, DSM20543_02241, DSM20543_02522